One subsystem of SRR9220127.asm1 (Gibbons-Lab/2021_microbiome_course_data), a genome-scale metabolic model of an organism or community that the file does not name: 18 reactions and 33 genes.
The model file names no subsystems; reactions are grouped by the subsystem or pathway that their identifiers have in BiGG, VMH, KEGG or MetaCyc, so a group may be only a fragment of its pathway.

1. Alcohol dehydrogenase (butanol) NADP depnedent, EC 1.1.1.-, 1.1.1.1, 1.1.1.188, 1.1.1.2, 1.1.1.21
   Butanol + NADP+ => Butanal + H+ + NADPH  (cytosol)
   Genes: k141_701_59

2. Butanol synthase, EC 1.1.1.-
   Butanal + H+ + NADH <=> 1-Butanol + NAD+  (cytosol)
   Genes: k141_111_102 or k141_240_124 or k141_509_118 or k141_514_28 or k141_538_107 or k141_682_174 or k141_701_59 or k141_883_6 or k141_8_1

3. Butanol synthase (NADPH), EC 1.1.1.-, 1.1.1.1, 1.1.1.188, 1.1.1.2, 1.1.1.21
   Butanal + H+ + NADPH => 1-Butanol + NADP+  (cytosol)
   Genes: k141_701_59 or k141_80_4

4. 3-HYDROXYBUTYRATE-DEHYDROGENASE-RXN, EC 1.1.1.30
   (R)-3-Hydroxybutanoate + NAD+ <=> Acetoacetate + H+ + NADH  (cytosol)
   Genes: k141_508_5 or k141_648_155 or k141_682_117

5. R R  butanediol dehydrogenase, EC 1.1.1.4
   R R 2 3 Butanediol + NAD+ <=> R Acetoin + H+ + NADH  (cytosol)
   Genes: k141_160_23 or k141_240_60 or k141_538_68 or k141_654_125

6. Acetoin dehydrogenase, EC 1.1.1.303
   R Acetoin + NAD+ => Diacetyl + H+ + NADH  (cytosol)
   Genes: k141_538_107 or k141_648_155 or k141_94_2

7. ACTD_1
   Diacetyl + NADH + H+ => R Acetoin + NAD+  (cytosol)
   Genes: k141_77_9

8. Acetoin dehydrogenase
   R Acetoin + NADP+ => Diacetyl + H+ + NADPH  (cytosol)
   Genes: k141_538_107 or k141_648_155

9. SAOR
   Diacetyl + NADH + H+ => S-acetoin + NAD+  (cytosol)
   Genes: k141_77_9

10. AAAN
   Acetaldehyde + Acetyl-CoA + H+ + NADH <=> S-acetoin + CoA + NAD+  (cytosol)
   Genes: k141_752_2

11. Butyrate kinase, EC 2.7.2.7
   ATP + Butyrate (n-C4:0) <=> ADP + Butanoyl phosphate  (cytosol)
   Genes: k141_218_4

12. Phosphate butyryltransferase, EC 2.3.1.19
   Butanoyl-CoA + Phosphate <=> Butanoyl phosphate + CoA  (cytosol)
   Genes: k141_12_3 or k141_218_3

13. 3-Hydroxybutanoyl-CoA:NADP+ oxidoreductase, EC 1.1.1.157, 1.1.1.35
   Acetoacetyl-CoA + H+ + NADPH <=> (S)-3-Hydroxybutanoyl-CoA + NADP+  (cytosol)
   Genes: k141_18_9

14. HCO3 equilibration reaction, EC 4.2.1.1
   CO2 + H2O <=> H+ + Bicarbonate  (cytosol)
   Genes: k141_137_15 or k141_256_1 or k141_472_94 or k141_62_4 (can also be spontaneous)

15. HMGL_2
   Hydroxymethylglutaryl CoA => Acetoacetate + Acetyl-CoA  (cytosol)
   Genes: k141_18_7 or k141_18_8 or k141_418_82 or k141_648_14

16. T2ECR
   Crotonoyl-CoA + H+ + NADPH => Butanoyl-CoA + NADP+  (cytosol)
   Genes: k141_882_13

17. BNOCA
   Butanoyl-CoA + H+ + NADPH => Butanal + CoA + NADP+  (cytosol)
   Genes: k141_701_59

18. Butyryl-coA reductase (NADH), EC 1.2.1.10, 1.2.1.57, 1.2.1.87
   Butanoyl-CoA + H+ + NADH => Butanal + CoA + NAD+  (cytosol)
   Genes: k141_701_59

Subsystem: Butanoate metabolism